Peptidoglycan biosynthesis in an organism or community that the file does not name
Subsystem of unknown_taxon_SEED_model (freiburgermsu/CommScores), a genome-scale metabolic model of an organism or community that the file does not name. It holds 7 reactions and 10 genes.
The model file names no subsystems; reactions are grouped by the subsystem or pathway that their identifiers have in BiGG, VMH, KEGG or MetaCyc, so a group may be only a fragment of its pathway.

1. UDP-N-acetylmuramoyl-L-alanyl-D-glutamyl-L-lysine:alanyl-D-alanine, EC 6.3.2.10
   ATP + Ala-Ala + UDP-N-acetylmuramoyl-L-alanyl-gamma-D-glutamyl-L-lysine → ADP + Phosphate + H+ + UDPMurAc(oyl-L-Ala-D-gamma-Glu-L-Lys-D-Ala-D-Ala)  (cytosol)
   Genes: PK_S18_assembly.RAST.CDS.3214 or PK_S18_assembly.RAST.CDS.3214_mRNA

2. UDPMurAcoyl L Ala D gamma Glu L Lys D Ala D Ala undecaprenyl phosphate phospho N acetylmuramoyl pentapeptide transferase, EC 2.7.8.13
   Undecaprenylphosphate + UDPMurAc(oyl-L-Ala-D-gamma-Glu-L-Lys-D-Ala-D-Ala) ⇌ UMP + MurAc(oyl-L-Ala-D-gamma-Glu-L-Lys-D-Ala-D-Ala)-diphospho- undecaprenol  (cytosol)
   Genes: PK_S18_assembly.RAST.CDS.3215 or PK_S18_assembly.RAST.CDS.3215_mRNA

3. UDP N acetylmuramoyl L alanyl gamma D glutamyl meso 2 6 diaminopimeloyl D alanyl D alanine undecaprenyl phosphate phospho N acetylmuramoyl pentapeptide transferase, EC 2.7.8.13
   Undecaprenylphosphate + UDP-N-acetylmuramoyl-L-alanyl-D-glutamyl-6-carboxy-L-lysyl-D-alanyl- D-alanine ⇌ UMP + Undecaprenyl-diphospho-N-acetylmuramoyl-L-alanyl-D-glutamyl-meso-2-6-diaminopimeloyl-D-alanyl-D-alanine  (cytosol)
   Genes: PK_S18_assembly.RAST.CDS.3215 or PK_S18_assembly.RAST.CDS.3215_mRNA

4. UDP N acetyl D glucosamine undecaprenyl diphospho N acetylmuramoyl L alanyl gamma D glutamyl meso 2 6 diaminopimeloyl D alanyl D alanine 4 beta N acetylglucosaminlytransferase, EC 2.4.1.227
   UDP-N-acetylglucosamine + Undecaprenyl-diphospho-N-acetylmuramoyl-L-alanyl-D-glutamyl-meso-2-6-diaminopimeloyl-D-alanyl-D-alanine ⇌ UDP + Undecaprenyl-diphospho-N-acetylmuramoyl--N-acetylglucosamine-L-ala-D-glu-meso-2-6-diaminopimeloyl-D-ala-D-ala  (cytosol)
   Genes: PK_S18_assembly.RAST.CDS.3218 or PK_S18_assembly.RAST.CDS.3218_mRNA

5. UDP N acetyl D glucosamine N acetyl alpha D muramyloyl L Ala gamma D Glu L Lys D Ala D Ala diphosphoundecaprenol 4 beta N acetylglucosaminlytransferase, EC 2.4.1.227
   UDP-N-acetylglucosamine + MurAc(oyl-L-Ala-D-gamma-Glu-L-Lys-D-Ala-D-Ala)-diphospho- undecaprenol ⇌ UDP + Undecaprenyl-diphospho-N-acetylmuramoyl-(N-acetylglucosamine)-L-alanyl-gamma-D-glutamyl-L-lysyl-D-alanyl-D-alanine  (cytosol)
   Genes: PK_S18_assembly.RAST.CDS.3218 or PK_S18_assembly.RAST.CDS.3218_mRNA

6. Undecaprenyl diphospho N acetylmuramoyl N acetylglucosamine L alanyl gamma D glutamyl L lysyl D alanyl D alanine ammonia ligase ADP forming, EC 6.3.5.-
   ATP + NH3 + Undecaprenyl-diphospho-N-acetylmuramoyl-(N-acetylglucosamine)-L-alanyl-gamma-D-glutamyl-L-lysyl-D-alanyl-D-alanine → ADP + Phosphate + H+ + Undecaprenyl-diphospho-N-acetylmuramoyl-(N-acetylglucosamine)-L-alanyl-D-isoglutaminyl-L-lysyl-D-alanyl-D-alanine  (cytosol)
   Genes: PK_S18_assembly.RAST.CDS.700 or PK_S18_assembly.RAST.CDS.700_mRNA

7. Undecaprenyl-diphosphate phosphohydrolase, EC 3.6.1.27
   H2O + Bactoprenyl diphosphate → Phosphate + 2 H+ + Undecaprenylphosphate  (cytosol)
   Genes: PK_S18_assembly.RAST.CDS.5245 or PK_S18_assembly.RAST.CDS.5245_mRNA